Valine, leucine and isoleucine degradation in an organism or community that the file does not name
Subsystem of Model Exported from COBRA Toolbox (jensenlab/BacterAI), a genome-scale metabolic model of an organism or community that the file does not name. It holds 3 reactions and 1 gene.
The model file names no subsystems; reactions are grouped by the subsystem or pathway that their identifiers have in BiGG, VMH, KEGG or MetaCyc, so a group may be only a fragment of its pathway.

1. L-Leucine:2-oxoglutarate aminotransferase (R01090), EC 2.6.1.42
   L-Glutamate + 4-Methyl-2-oxopentanoate <-> 2-Oxoglutarate + L-Leucine  (cytosol)
   Genes: SGO_1238

2. L-Valine:2-oxoglutarate aminotransferase (R01214), EC 2.6.1.42
   L-Glutamate + 3-Methyl-2-oxobutanoate <-> 2-Oxoglutarate + L-Valine  (cytosol)
   Genes: SGO_1238

3. L-Isoleucine:2-oxoglutarate aminotransferase (R02199), EC 2.6.1.42
   L-Glutamate + (S)-3-Methyl-2-oxopentanoate <-> 2-Oxoglutarate + L-Isoleucine  (cytosol)
   Genes: SGO_1238